Organism: Escherichia coli
Category: Metabolic

Description
Phospholipids are membrane components in E. coli. The major phospholipids of E. coli are phosphatidylethanolamine, phosphatidylglycerol and cardiolipin. All phospholipids contain sn-glycerol-3-phosphate esterified with fatty acids at the sn-1 and sn-2 positions. The reaction starts from a glycerone phosphate (dihydroxyacetone phosphate) produced in glycolysis. The glycerone phosphate is transformed to a sn-glycerol 3-phosphate (glycerol 3 phosphate) by NADPH driven glycerol-3-phosphate dehydrogenase. Sn-glycerol 3-phosphate is transformed to a 1-acyl-sn-glycerol 3-phosphate(1-oleyl-2-lyso-phosphatidate , 1-palmitoylglycerol 3-phosphate , 1-stearoyl-sn-glycerol 3-phosphate). This can be achieve by a sn-glycerol-3-phosphate 1-0-acyltransferase that interacts either with a long-chain acyl-CoA or with an acyl-[acp]. The 1-acyl-sn-glycerol 3-phosphate is transformed into a 1,2-diacyl-sn-glycerol 3-phosphate through a 1-acylglycerol-3-phosphate O-acyltransferase. This compound is then converted into a CPD-diacylglycerol through a CTP (phosphatidate cytididyltransferase. CPD-diacylglycerol can be transformed either to a L-1-phosphatidylserine or a L-1-phosphatidylglycerol-phosphate through a phosphatidylserine synthase or a phosphatidylglycerophosphate synthase respectively. The L-1-phosphatidylserine transforms into L-1-phosphatidylethanolamine through a phosphatidylserine decarboxylase, o the other hand L-1-phosphatidylglycerol-phosphate gets transformed into a L-1-phosphatidyl-glycerol through a phosphatidylglycerophosphatase. These 2 products combines produce a cardiolipin and a ethanolamine. The L-1 phosphatidyl-glycerol can also interact with cardiolipin synthase resulting in a glycerol and a cardiolipin.

References
PMID 26443744

Pathway: Phospholipid Biosynthesis CL(10:0/16:0/20:1(11Z)/26:0) (PW756866)